Arginine and proline metabolism in Lactobacillus acetotolerans
Subsystem of Lactobacillus acetotolerans strain NBRC 13120 (Tjmoutinho/Lactobacillus), a genome-scale metabolic model of Lactobacillus acetotolerans. It holds 5 reactions and 3 genes.
The model file names no subsystems; reactions are grouped by the subsystem or pathway that their identifiers have in BiGG, VMH, KEGG or MetaCyc, so a group may be only a fragment of its pathway.

1. L-glutamate 5-semialdehyde dehydratase (spontaneous)
   L-Glutamate5-semialdehyde → H2O + H+ + 1-Pyrroline-5-carboxylate  (cytosol)

2. L-Proline:NADP+ 5-oxidoreductase, EC 1.5.1.2
   NADP + L-Proline ⇌ NADPH + 2 H+ + 1-Pyrroline-5-carboxylate  (cytosol)
   Genes: 1600_._4_._peg_._61

3. L-Proline:NAD+ 5-oxidoreductase, EC 1.5.1.2
   NAD + L-Proline ⇌ NADH + 2 H+ + 1-Pyrroline-5-carboxylate  (cytosol)
   Genes: 1600_._4_._peg_._61

4. carbamoyl-phosphate:N2-acetyl-L-ornithine carbamoyltransferase, EC 2.1.3.9
   Carbamoylphosphate + N-Acetylornithine → Phosphate + H+ + N-Acetyl-L-citrulline  (cytosol)
   Genes: 1600_._4_._peg_._1425

5. L-Arginine:4-aminobutanoate amidinotransferase, EC 2.1.4.1
   L-Arginine + GABA ⇌ Ornithine + 4-Guanidinobutanoate  (cytosol)
   Genes: 1600_._4_._peg_._1426

Genes: 1600_._4_._peg_._61, 1600_._4_._peg_._1425, 1600_._4_._peg_._1426